Lactobacillus rhamnosus strain Lrh8 (Tjmoutinho/Lactobacillus): Porphyrin and chlorophyll metabolism
Organism: Lacticaseibacillus rhamnosus
14 reactions and 3 genes.
The model file names no subsystems; reactions are grouped by the subsystem or pathway that their identifiers have in BiGG, VMH, KEGG or MetaCyc, so a group may be only a fragment of its pathway.

1. L-Glutamate:tRNA(Glu) ligase (AMP-forming), EC 6.1.1.17, 6.1.1.24
   ATP + L-Glutamate + tRNA-Glu → PPi + AMP + H+ + L-Glutamyl-tRNA-Glu  (cytosol)
   Genes: 47715_._138_._peg_._118

2. Coproporphyrinogen:oxygen oxidoreductase(decarboxylating), EC 1.3.3.3
   O2 + 2 H+ + CoproporphyrinogenIII ⇌ 2 H2O + 2 CO2 + ProtoporphyrinogenIX  (cytosol)
   Genes: 47715_._138_._peg_._2128

3. protoheme ferro-lyase (protoporphyrin-forming), EC 4.99.1.1
   Protoporphyrin + Fe2+ ⇌ Heme + 2 H+  (cytosol)
   Genes: 47715_._138_._peg_._2166

4. Uroporphyrinogen-III carboxy-lyase, EC 4.1.1.37
   4 CO2 + CoproporphyrinogenIII → 4 H+ + UroporphyrinogenIII  (cytosol)

5. S-Adenosyl-L-methionine:uroporphyrin-III C-methyltransferase, EC 2.1.1.107
   2 S-Adenosyl-L-methionine + UroporphyrinogenIII → 2 S-Adenosyl-homocysteine + H+ + Precorrin 2  (cytosol)

6. S-Adenosyl-L-methionine:uroporphyrin-III C-methyltransferase, EC 1.3.1.76
   NAD + Precorrin 2 → NADH + 2 H+ + Sirohydrochlorin  (cytosol)

7. S-Adenosyl-L-methionine:uroporphyrin-III C-methyltransferase, EC 4.99.1.4
   Sirohydrochlorin + Fe2+ → 2 H+ + Siroheme  (cytosol)

8. Protoporphyrinogen-IX:oxygen oxidoreductase, EC 1.3.3.4
   6 H2O + 2 Protoporphyrin → 3 O2 + 2 ProtoporphyrinogenIX  (cytosol)

9. ATP:cobinamide Cobeta-adenosyltransferase, EC 2.5.1.17
   ATP + H+ + Cobinamide → Triphosphate + Adenosyl cobinamide  (cytosol)

10. Adenosyl cobinamide kinase, EC 2.7.1.156
   ATP + Adenosyl cobinamide → ADP + H+ + Adenosyl cobinamide phosphate  (cytosol)

11. Adenosyl cobinamide phosphate guanyltransferase, EC 2.7.7.62
   GTP + Adenosyl cobinamide phosphate → PPi + H+ + Adenosylcobinamide-GDP  (cytosol)

12. Adenosylcobalamin 5'-phosphate synthase, EC 2.7.8.26
   alpha-Ribazole + Adenosylcobinamide-GDP → H+ + GMP + Calomide  (cytosol)

13. Nicotinate-nucleotide:dimethylbenzimidazole phospho-D-ribosyltransferase, EC 2.4.2.21
   Nicotinate ribonucleotide + Dimethylbenzimidazole → H+ + Niacin + alpha-Ribazole 5'-phosphate  (cytosol)

14. alpha-ribazole 5-phosphate phosphatase, EC 3.1.3.73
   H2O + alpha-Ribazole 5'-phosphate → Phosphate + alpha-Ribazole  (cytosol)

Genes: 47715_._138_._peg_._118, 47715_._138_._peg_._2128, 47715_._138_._peg_._2166